Metabolic pathways - Streptomyces harbinensis (part 1 of 7)
KEGG pathway shar01100
Organism: Streptomyces harbinensis (Prokaryotes > Bacteria > Actinomycetota > Streptomyces)
The steps and any description are KEGG's general ones. This genome's genes are matched to them by orthology.
Only part of this genome's gene assignments is listed here.
Class: Pathway map

Pentose phosphate pathway (Pentose phosphate cycle) (module M00004, complete in this genome):
Step 1: beta-D-Glucose 6-phosphate <=> D-Glucono-1,5-lactone 6-phosphate. beta-D-Glucose 6-phosphate + NADP+ <=> D-Glucono-1,5-lactone 6-phosphate + NADPH + H+ (R02736, EC 1.1.1.363, 1.1.1.49). Catalysed by glucose-6-phosphate 1-dehydrogenase: HUT13_05060. Alternatively: beta-D-Glucose 6-phosphate + NAD+ <=> D-Glucono-1,5-lactone 6-phosphate + NADH + H+ (R10907, EC 1.1.1.363). Catalysed by glucose-6-phosphate 1-dehydrogenase: HUT13_05060.
Step 2: D-Glucono-1,5-lactone 6-phosphate <=> 6-Phospho-D-gluconate. D-Glucono-1,5-lactone 6-phosphate + H2O <=> 6-Phospho-D-gluconate (R02035, EC 3.1.1.31). Catalysed by 6-phosphogluconolactonase: pgl (HUT13_05070).
Step 3: 6-Phospho-D-gluconate <=> D-Ribulose 5-phosphate. 6-Phospho-D-gluconate + NADP+ <=> D-Ribulose 5-phosphate + CO2 + NADPH + H+ (R01528, EC 1.1.1.44). Catalysed by 6-phosphogluconate dehydrogenase: gnd (HUT13_13990), gndA (HUT13_25860). Alternatively: 6-Phospho-D-gluconate + NAD+ <=> D-Ribulose 5-phosphate + CO2 + NADH + H+ (R10221, EC 1.1.1.343). Catalysed by 6-phosphogluconate dehydrogenase: gnd, gndA.
Step 4: D-Ribulose 5-phosphate <=> D-Xylulose 5-phosphate (R01529, EC 5.1.3.1). Catalysed by ribulose-phosphate 3-epimerase: rpe (HUT13_02310).
Step 5: From the product of step 3: D-Ribulose 5-phosphate <=> D-Ribose 5-phosphate. D-Ribose 5-phosphate <=> D-Ribulose 5-phosphate (R01056, EC 5.3.1.6). Catalysed by ribose 5-phosphate isomerase B: HUT13_10435, HUT13_20055.
Step 6: D-Ribose 5-phosphate + D-Xylulose 5-phosphate <=> Sedoheptulose 7-phosphate + D-Glyceraldehyde 3-phosphate. Sedoheptulose 7-phosphate + D-Glyceraldehyde 3-phosphate <=> D-Ribose 5-phosphate + D-Xylulose 5-phosphate (R01641, EC 2.2.1.1). Catalysed by transketolase: HUT13_05050, tkt (HUT13_08700), HUT13_09555, HUT13_09560, HUT13_20075.
Step 7: Sedoheptulose 7-phosphate + D-Glyceraldehyde 3-phosphate <=> D-Erythrose 4-phosphate + D-Fructose 6-phosphate (R08575, EC 2.2.1.2). Catalysed by transaldolase: tal (HUT13_05055).
Step 8: D-Erythrose 4-phosphate + D-Xylulose 5-phosphate <=> D-Fructose 6-phosphate + D-Glyceraldehyde 3-phosphate. D-Fructose 6-phosphate + D-Glyceraldehyde 3-phosphate <=> D-Erythrose 4-phosphate + D-Xylulose 5-phosphate (R01067, EC 2.2.1.1). Catalysed by transketolase: HUT13_05050, tkt, HUT13_09555, HUT13_09560, HUT13_20075.
Step 9: D-Fructose 6-phosphate <=> alpha-D-Glucose 6-phosphate. alpha-D-Glucose 6-phosphate <=> D-Fructose 6-phosphate (R13199, EC 5.3.1.9). Catalysed by glucose-6-phosphate isomerase: pgi (HUT13_05075).
Step 10: alpha-D-Glucose 6-phosphate <=> beta-D-Glucose 6-phosphate (R02739, EC 5.3.1.9). Catalysed by glucose-6-phosphate isomerase: pgi.

Valine/isoleucine biosynthesis, pyruvate => valine / 2-oxobutanoate => isoleucine (module M00019, complete in this genome):
Step 1: Pyruvate <=> (S)-2-Acetolactate. (S)-2-Acetolactate + CO2 <=> 2 Pyruvate (R00226, EC 2.2.1.6). Catalysed by acetolactate synthase I/II/III large subunit: HUT13_21575; acetolactate synthase I/III small subunit: ilvN (HUT13_21580).
Step 2: (S)-2-Acetolactate <=> 3-Hydroxy-3-methyl-2-oxobutanoic acid (R05071, EC 1.1.1.86). Catalysed by ketol-acid reductoisomerase: ilvC (HUT13_21585).
Step 3: 3-Hydroxy-3-methyl-2-oxobutanoic acid => (R)-2,3-Dihydroxy-3-methylbutanoate. (R)-2,3-Dihydroxy-3-methylbutanoate + NADP+ <=> 3-Hydroxy-3-methyl-2-oxobutanoic acid + NADPH + H+ (R04440, EC 1.1.1.86). Catalysed by ketol-acid reductoisomerase: ilvC.
Alternative to steps 2-3: (S)-2-Acetolactate => (R)-2,3-Dihydroxy-3-methylbutanoate. (R)-2,3-Dihydroxy-3-methylbutanoate + NADP+ <=> (S)-2-Acetolactate + NADPH + H+ (R04439, EC 1.1.1.86). Catalysed by ketol-acid reductoisomerase: ilvC.
Step 4: (R)-2,3-Dihydroxy-3-methylbutanoate <=> 3-Methyl-2-oxobutanoic acid. (R)-2,3-Dihydroxy-3-methylbutanoate <=> 3-Methyl-2-oxobutanoic acid + H2O (R04441, EC 4.2.1.9). Catalysed by dihydroxy-acid dehydratase: ilvD (HUT13_10200).
Step 5: 3-Methyl-2-oxobutanoic acid <=> L-Valine. L-Valine + 2-Oxoglutarate <=> 3-Methyl-2-oxobutanoic acid + L-Glutamate (R01214, EC 2.6.1.42). Catalysed by branched-chain amino acid aminotransferase: HUT13_02655, HUT13_21640.
Step 6: New starting compound: 2-Oxobutanoate <=> (S)-2-Aceto-2-hydroxybutanoate. Pyruvate + 2-Oxobutanoate <=> (S)-2-Aceto-2-hydroxybutanoate + CO2 (R08648, EC 2.2.1.6). Catalysed by acetolactate synthase I/II/III large subunit: HUT13_21575; acetolactate synthase I/III small subunit: ilvN.
Step 7: (S)-2-Aceto-2-hydroxybutanoate <=> (R)-3-Hydroxy-3-methyl-2-oxopentanoate (R05069, EC 1.1.1.86). Catalysed by ketol-acid reductoisomerase: ilvC.
Step 8: (R)-3-Hydroxy-3-methyl-2-oxopentanoate => (R)-2,3-Dihydroxy-3-methylpentanoate. (R)-2,3-Dihydroxy-3-methylpentanoate + NADP+ <=> (R)-3-Hydroxy-3-methyl-2-oxopentanoate + NADPH + H+ (R05068, EC 1.1.1.86). Catalysed by ketol-acid reductoisomerase: ilvC.
Step 9: (R)-2,3-Dihydroxy-3-methylpentanoate <=> (S)-3-Methyl-2-oxopentanoic acid. (R)-2,3-Dihydroxy-3-methylpentanoate <=> (S)-3-Methyl-2-oxopentanoic acid + H2O (R05070, EC 4.2.1.9). Catalysed by dihydroxy-acid dehydratase: ilvD.
Step 10: (S)-3-Methyl-2-oxopentanoic acid <=> L-Isoleucine. L-Isoleucine + 2-Oxoglutarate <=> (S)-3-Methyl-2-oxopentanoic acid + L-Glutamate (R02199, EC 2.6.1.42). Catalysed by branched-chain amino acid aminotransferase: HUT13_02655, HUT13_21640.

De novo purine biosynthesis, PRPP + glutamine => IMP (module M00048, complete in this genome):
Step 1: 5-Phospho-alpha-D-ribose 1-diphosphate + L-Glutamine <=> 5-Phosphoribosylamine. 5-Phosphoribosylamine + Diphosphate + L-Glutamate <=> L-Glutamine + 5-Phospho-alpha-D-ribose 1-diphosphate + H2O (R01072, EC 2.4.2.14). Catalysed by amidophosphoribosyltransferase: HUT13_15300.
Step 2: 5-Phosphoribosylamine <=> 5'-Phosphoribosylglycinamide. ATP + 5-Phosphoribosylamine + Glycine <=> ADP + Orthophosphate + 5'-Phosphoribosylglycinamide (R04144, EC 6.3.4.13). Catalysed by phosphoribosylamine---glycine ligase: purD (HUT13_15145).
Step 3: 5'-Phosphoribosylglycinamide <=> 5'-Phosphoribosyl-N-formylglycinamide. 10-Formyltetrahydrofolate + 5'-Phosphoribosylglycinamide <=> Tetrahydrofolate + 5'-Phosphoribosyl-N-formylglycinamide (R04325, EC 2.1.2.2). Catalysed by phosphoribosylglycinamide formyltransferase 1: HUT13_17260.
Step 4: 5'-Phosphoribosyl-N-formylglycinamide <=> 2-(Formamido)-N1-(5'-phosphoribosyl)acetamidine. ATP + 5'-Phosphoribosyl-N-formylglycinamide + L-Glutamine + H2O <=> ADP + Orthophosphate + 2-(Formamido)-N1-(5'-phosphoribosyl)acetamidine + L-Glutamate (R04463, EC 6.3.5.3). Catalysed by phosphoribosylformylglycinamidine synthase subunit PurS: purS (HUT13_15225); phosphoribosylformylglycinamidine synthase subunit PurQ / glutaminase: purQ (HUT13_15230); phosphoribosylformylglycinamidine synthase subunit PurL: purL (HUT13_15235).
Step 5: 2-(Formamido)-N1-(5'-phosphoribosyl)acetamidine <=> Aminoimidazole ribotide. ATP + 2-(Formamido)-N1-(5'-phosphoribosyl)acetamidine <=> ADP + Orthophosphate + Aminoimidazole ribotide (R04208, EC 6.3.3.1). Catalysed by phosphoribosylformylglycinamidine cyclo-ligase: HUT13_15305.
Step 6: Aminoimidazole ribotide <=> 5-Carboxyamino-1-(5-phospho-D-ribosyl)imidazole. ATP + Aminoimidazole ribotide + HCO3- <=> ADP + Orthophosphate + 5-Carboxyamino-1-(5-phospho-D-ribosyl)imidazole (R07404, EC 6.3.4.18). Catalysed by 5-(carboxyamino)imidazole ribonucleotide synthase: HUT13_11610.
Step 7: 5-Carboxyamino-1-(5-phospho-D-ribosyl)imidazole <=> 1-(5-Phospho-D-ribosyl)-5-amino-4-imidazolecarboxylate (R07405, EC 5.4.99.18). Catalysed by 5-(carboxyamino)imidazole ribonucleotide mutase: purE (HUT13_11605).
Step 8: 1-(5-Phospho-D-ribosyl)-5-amino-4-imidazolecarboxylate <=> 1-(5'-Phosphoribosyl)-5-amino-4-(N-succinocarboxamide)-imidazole. ATP + 1-(5-Phospho-D-ribosyl)-5-amino-4-imidazolecarboxylate + L-Aspartate <=> ADP + Orthophosphate + 1-(5'-Phosphoribosyl)-5-amino-4-(N-succinocarboxamide)-imidazole (R04591, EC 6.3.2.6). Catalysed by phosphoribosylaminoimidazole-succinocarboxamide synthase: HUT13_15165.
Step 9: 1-(5'-Phosphoribosyl)-5-amino-4-(N-succinocarboxamide)-imidazole <=> 1-(5'-Phosphoribosyl)-5-amino-4-imidazolecarboxamide. 1-(5'-Phosphoribosyl)-5-amino-4-(N-succinocarboxamide)-imidazole <=> Fumarate + 1-(5'-Phosphoribosyl)-5-amino-4-imidazolecarboxamide (R04559, EC 4.3.2.2). Catalysed by adenylosuccinate lyase: HUT13_01830.
Step 10: 1-(5'-Phosphoribosyl)-5-amino-4-imidazolecarboxamide <=> 1-(5'-Phosphoribosyl)-5-formamido-4-imidazolecarboxamide. 10-Formyltetrahydrofolate + 1-(5'-Phosphoribosyl)-5-amino-4-imidazolecarboxamide <=> Tetrahydrofolate + 1-(5'-Phosphoribosyl)-5-formamido-4-imidazolecarboxamide (R04560, EC 2.1.2.3). Catalysed by phosphoribosylaminoimidazolecarboxamide formyltransferase / IMP cyclohydrolase: purH (HUT13_17265).
Step 11: 1-(5'-Phosphoribosyl)-5-formamido-4-imidazolecarboxamide <=> IMP. IMP + H2O <=> 1-(5'-Phosphoribosyl)-5-formamido-4-imidazolecarboxamide (R01127, EC 3.5.4.10). Catalysed by phosphoribosylaminoimidazolecarboxamide formyltransferase / IMP cyclohydrolase: purH.

Histidine biosynthesis, PRPP => histidine (module M00026, complete in this genome):
Step 1: 5-Phospho-alpha-D-ribose 1-diphosphate <=> 1-(5-Phospho-D-ribosyl)-ATP. 1-(5-Phospho-D-ribosyl)-ATP + Diphosphate <=> ATP + 5-Phospho-alpha-D-ribose 1-diphosphate (R01071, EC 2.4.2.17). Catalysed by ATP phosphoribosyltransferase: HUT13_02260.
Step 2: 1-(5-Phospho-D-ribosyl)-ATP <=> Phosphoribosyl-AMP. 1-(5-Phospho-D-ribosyl)-ATP + H2O <=> Phosphoribosyl-AMP + Diphosphate (R04035, EC 3.6.1.31). Catalysed by phosphoribosyl-ATP pyrophosphohydrolase: HUT13_02265.
Step 3: Phosphoribosyl-AMP <=> 5-(5-Phospho-D-ribosylaminoformimino)-1-(5-phosphoribosyl)-imidazole-4-carboxamide. Phosphoribosyl-AMP + H2O <=> 5-(5-Phospho-D-ribosylaminoformimino)-1-(5-phosphoribosyl)-imidazole-4-carboxamide (R04037, EC 3.5.4.19). Catalysed by phosphoribosyl-AMP cyclohydrolase: hisI (HUT13_05475).
Step 4: 5-(5-Phospho-D-ribosylaminoformimino)-1-(5-phosphoribosyl)-imidazole-4-carboxamide <=> N-(5'-Phospho-D-1'-ribulosylformimino)-5-amino-1-(5''-phospho-D-ribosyl)-4-imidazolecarboxamide (R04640, EC 5.3.1.16). Catalysed by phosphoribosyl isomerase A: priA (HUT13_05670).
Step 5: N-(5'-Phospho-D-1'-ribulosylformimino)-5-amino-1-(5''-phospho-D-ribosyl)-4-imidazolecarboxamide <=> D-erythro-1-(Imidazol-4-yl)glycerol 3-phosphate. N-(5'-Phospho-D-1'-ribulosylformimino)-5-amino-1-(5''-phospho-D-ribosyl)-4-imidazolecarboxamide + L-Glutamine <=> D-erythro-1-(Imidazol-4-yl)glycerol 3-phosphate + 1-(5'-Phosphoribosyl)-5-amino-4-imidazolecarboxamide + L-Glutamate (R04558, EC 4.3.2.10). Catalysed by imidazole glycerol-phosphate synthase subunit HisF: hisF (HUT13_05660); imidazole glycerol-phosphate synthase subunit HisH: hisH (HUT13_05675).
Step 6: D-erythro-1-(Imidazol-4-yl)glycerol 3-phosphate <=> 3-(Imidazol-4-yl)-2-oxopropyl phosphate. D-erythro-1-(Imidazol-4-yl)glycerol 3-phosphate <=> 3-(Imidazol-4-yl)-2-oxopropyl phosphate + H2O (R03457, EC 4.2.1.19). Catalysed by imidazoleglycerol-phosphate dehydratase: hisB (HUT13_05685).
Step 7: 3-(Imidazol-4-yl)-2-oxopropyl phosphate <=> L-Histidinol phosphate. L-Histidinol phosphate + 2-Oxoglutarate <=> 3-(Imidazol-4-yl)-2-oxopropyl phosphate + L-Glutamate (R03243, EC 2.6.1.9). Catalysed by histidinol-phosphate aminotransferase: HUT13_05690, HUT13_10740, hisC (HUT13_13680).
Step 8: L-Histidinol phosphate <=> L-Histidinol. L-Histidinol phosphate + H2O <=> L-Histidinol + Orthophosphate (R03013, EC 3.1.3.15). Catalysed by histidinol-phosphatase: hisN (HUT13_04990), hisN (HUT13_18940).
Step 9: L-Histidinol <=> L-Histidinal. L-Histidinol + NAD+ <=> L-Histidinal + NADH + H+ (R03012, EC 1.1.1.23). Catalysed by histidinol dehydrogenase: hisD (HUT13_05695).
Step 10: L-Histidinal <=> L-Histidine. L-Histidinal + H2O + NAD+ <=> L-Histidine + NADH + H+ (R01163, EC 1.1.1.23). Catalysed by histidinol dehydrogenase: hisD.

Glycolysis (Embden-Meyerhof pathway), glucose => pyruvate (module M00001, complete in this genome):
Step 1: alpha-D-Glucose <=> alpha-D-Glucose 6-phosphate. ATP + alpha-D-Glucose <=> ADP + alpha-D-Glucose 6-phosphate (R01786, EC 2.7.1.2). Catalysed by glucokinase: HUT13_00145, HUT13_06095, HUT13_16335, HUT13_23705.
Step 2: alpha-D-Glucose 6-phosphate <=> D-Fructose 6-phosphate. Reaction R13199 (pgi), as in step 9 of module M00004.
Step 3: D-Fructose 6-phosphate <=> D-Fructose 1,6-bisphosphate. ATP + D-Fructose 6-phosphate <=> ADP + D-Fructose 1,6-bisphosphate (R00756, EC 2.7.1.11). Catalysed by ATP-dependent phosphofructokinase / diphosphate-dependent phosphofructokinase: HUT13_20990.
Step 4: D-Fructose 1,6-bisphosphate <=> Glycerone phosphate + D-Glyceraldehyde 3-phosphate (R01068, EC 4.1.2.13). Catalysed by fructose-bisphosphate aldolase, class II: fbaA (HUT13_15005).
Step 5: Glycerone phosphate <=> D-Glyceraldehyde 3-phosphate. D-Glyceraldehyde 3-phosphate <=> Glycerone phosphate (R01015, EC 5.3.1.1). Catalysed by triosephosphate isomerase (TIM): HUT13_05090, HUT13_20060.
Step 6: D-Glyceraldehyde 3-phosphate <=> 3-Phospho-D-glyceroyl phosphate. D-Glyceraldehyde 3-phosphate + Orthophosphate + NAD+ <=> 3-Phospho-D-glyceroyl phosphate + NADH + H+ (R01061, EC 1.2.1.12). Catalysed by glyceraldehyde 3-phosphate dehydrogenase (phosphorylating): gap (HUT13_05100).
Step 7: 3-Phospho-D-glyceroyl phosphate <=> 3-Phospho-D-glycerate. ATP + 3-Phospho-D-glycerate <=> ADP + 3-Phospho-D-glyceroyl phosphate (R01512, EC 2.7.2.3). Catalysed by phosphoglycerate kinase: HUT13_05095.
Step 8: 3-Phospho-D-glycerate <=> 2-Phospho-D-glycerate. 2-Phospho-D-glycerate <=> 3-Phospho-D-glycerate (R01518, EC 5.4.2.11). Catalysed by 2,3-bisphosphoglycerate-dependent phosphoglycerate mutase: HUT13_16125.
Step 9: 2-Phospho-D-glycerate <=> Phosphoenolpyruvate. 2-Phospho-D-glycerate <=> Phosphoenolpyruvate + H2O (R00658, EC 4.2.1.11). Catalysed by enolase 1/2/3: eno (HUT13_11850), eno (HUT13_26165).
Step 10: Phosphoenolpyruvate <=> Pyruvate. ATP + Pyruvate <=> ADP + Phosphoenolpyruvate (R00200, EC 2.7.1.40). Catalysed by pyruvate kinase: pyk (HUT13_05335), pyk (HUT13_20975).

Lysine biosynthesis, succinyl-DAP pathway, aspartate => lysine (module M00016, complete in this genome):
Step 1: L-Aspartate <=> 4-Phospho-L-aspartate. ATP + L-Aspartate <=> ADP + 4-Phospho-L-aspartate (R00480, EC 2.7.2.4). Catalysed by aspartate kinase: HUT13_12935.
Step 2: 4-Phospho-L-aspartate <=> L-Aspartate 4-semialdehyde. L-Aspartate 4-semialdehyde + Orthophosphate + NADP+ <=> 4-Phospho-L-aspartate + NADPH + H+ (R02291, EC 1.2.1.11). Catalysed by aspartate-semialdehyde dehydrogenase: HUT13_04280.
Step 3: L-Aspartate 4-semialdehyde <=> (2S,4S)-4-Hydroxy-2,3,4,5-tetrahydrodipicolinate. L-Aspartate 4-semialdehyde + Pyruvate <=> (2S,4S)-4-Hydroxy-2,3,4,5-tetrahydrodipicolinate + H2O (R10147, EC 4.3.3.7). Catalysed by 4-hydroxy-tetrahydrodipicolinate synthase: HUT13_04850, dapA (HUT13_04885), dapA (HUT13_22525).
Step 4: (2S,4S)-4-Hydroxy-2,3,4,5-tetrahydrodipicolinate <=> 2,3,4,5-Tetrahydrodipicolinate. 2,3,4,5-Tetrahydrodipicolinate + NAD+ + H2O <=> (2S,4S)-4-Hydroxy-2,3,4,5-tetrahydrodipicolinate + NADH + H+ (R04198, EC 1.17.1.8). Catalysed by 4-hydroxy-tetrahydrodipicolinate reductase: HUT13_22500. Alternatively: 2,3,4,5-Tetrahydrodipicolinate + NADP+ + H2O <=> (2S,4S)-4-Hydroxy-2,3,4,5-tetrahydrodipicolinate + NADPH + H+ (R04199, EC 1.17.1.8). Catalysed by 4-hydroxy-tetrahydrodipicolinate reductase: HUT13_22500.
Step 5: 2,3,4,5-Tetrahydrodipicolinate <=> N-Succinyl-2-L-amino-6-oxoheptanedioate. Succinyl-CoA + 2,3,4,5-Tetrahydrodipicolinate + H2O <=> CoA + N-Succinyl-2-L-amino-6-oxoheptanedioate (R04365, EC 2.3.1.117). Catalysed by 2,3,4,5-tetrahydropyridine-2,6-dicarboxylate N-succinyltransferase: dapD (HUT13_04895).
Step 6: N-Succinyl-2-L-amino-6-oxoheptanedioate <=> N-Succinyl-LL-2,6-diaminoheptanedioate. N-Succinyl-LL-2,6-diaminoheptanedioate + 2-Oxoglutarate <=> N-Succinyl-2-L-amino-6-oxoheptanedioate + L-Glutamate (R04475, EC 2.6.1.17). Catalysed by acetylornithine/N-succinyldiaminopimelate aminotransferase: HUT13_02815; N-succinyldiaminopimelate aminotransferase: HUT13_14225.
Step 7: N-Succinyl-LL-2,6-diaminoheptanedioate <=> LL-2,6-Diaminoheptanedioate. N-Succinyl-LL-2,6-diaminoheptanedioate + H2O <=> Succinate + LL-2,6-Diaminoheptanedioate (R02734, EC 3.5.1.18). Catalysed by succinyl-diaminopimelate desuccinylase: HUT13_18415.
Step 8: LL-2,6-Diaminoheptanedioate <=> meso-2,6-Diaminoheptanedioate (R02735, EC 5.1.1.7). Catalysed by diaminopimelate epimerase: HUT13_22700.
Step 9: meso-2,6-Diaminoheptanedioate <=> L-Lysine. meso-2,6-Diaminoheptanedioate <=> L-Lysine + CO2 (R00451, EC 4.1.1.20). Catalysed by diaminopimelate decarboxylase: HUT13_11675, lysA (HUT13_20475).

Gluconeogenesis, oxaloacetate => fructose-6P (module M00003, complete in this genome):
Step 1: Oxaloacetate <=> Phosphoenolpyruvate. GTP + Oxaloacetate <=> GDP + Phosphoenolpyruvate + CO2 (R00431, EC 4.1.1.32). Catalysed by phosphoenolpyruvate carboxykinase (GTP): HUT13_17950. Alternatively: ITP + Oxaloacetate <=> IDP + Phosphoenolpyruvate + CO2 (R00726, EC 4.1.1.32). Catalysed by phosphoenolpyruvate carboxykinase (GTP): HUT13_17950.
Step 2: Phosphoenolpyruvate <=> 2-Phospho-D-glycerate. Reaction R00658 (eno), as in step 9 of module M00001.
Step 3: 2-Phospho-D-glycerate <=> 3-Phospho-D-glycerate. Reaction R01518 (HUT13_16125), as in step 8 of module M00001.
Step 4: 3-Phospho-D-glycerate <=> 3-Phospho-D-glyceroyl phosphate. Reaction R01512 (HUT13_05095), as in step 7 of module M00001.
Step 5: 3-Phospho-D-glyceroyl phosphate <=> D-Glyceraldehyde 3-phosphate. Reaction R01061 (gap), as in step 6 of module M00001.
Step 6: D-Glyceraldehyde 3-phosphate <=> Glycerone phosphate. Reaction R01015 (HUT13_05090, HUT13_20060), as in step 5 of module M00001.
Step 7: Glycerone phosphate + D-Glyceraldehyde 3-phosphate <=> D-Fructose 1,6-bisphosphate. Reaction R01068 (fbaA), as in step 4 of module M00001.
Step 8: D-Fructose 1,6-bisphosphate <=> D-Fructose 6-phosphate. D-Fructose 1,6-bisphosphate + H2O <=> D-Fructose 6-phosphate + Orthophosphate (R00762, EC 3.1.3.11). Catalysed by fructose-1,6-bisphosphatase II: glpX (HUT13_18160).

C5 isoprenoid biosynthesis, non-mevalonate pathway (module M00096, complete in this genome):
Step 1: D-Glyceraldehyde 3-phosphate + Pyruvate <=> 1-Deoxy-D-xylulose 5-phosphate. Pyruvate + D-Glyceraldehyde 3-phosphate <=> 1-Deoxy-D-xylulose 5-phosphate + CO2 (R05636, EC 2.2.1.7). Catalysed by 1-deoxy-D-xylulose-5-phosphate synthase: HUT13_00380, HUT13_23275.
Step 2: 1-Deoxy-D-xylulose 5-phosphate <=> 2-C-Methyl-D-erythritol 4-phosphate. 2-C-Methyl-D-erythritol 4-phosphate + NADP+ <=> 1-Deoxy-D-xylulose 5-phosphate + NADPH + H+ (R05688, EC 1.1.1.267). Catalysed by 1-deoxy-D-xylulose-5-phosphate reductoisomerase: HUT13_22315.
Step 3: 2-C-Methyl-D-erythritol 4-phosphate <=> 4-(Cytidine 5'-diphospho)-2-C-methyl-D-erythritol. 2-C-Methyl-D-erythritol 4-phosphate + CTP <=> 4-(Cytidine 5'-diphospho)-2-C-methyl-D-erythritol + Diphosphate (R05633, EC 2.7.7.60). Catalysed by 2-C-methyl-D-erythritol 4-phosphate cytidylyltransferase: HUT13_16160.
Step 4: 4-(Cytidine 5'-diphospho)-2-C-methyl-D-erythritol <=> 2-Phospho-4-(cytidine 5'-diphospho)-2-C-methyl-D-erythritol. 4-(Cytidine 5'-diphospho)-2-C-methyl-D-erythritol + ATP <=> 2-Phospho-4-(cytidine 5'-diphospho)-2-C-methyl-D-erythritol + ADP (R05634, EC 2.7.1.148). Catalysed by 4-diphosphocytidyl-2-C-methyl-D-erythritol kinase: HUT13_08520.
Step 5: 2-Phospho-4-(cytidine 5'-diphospho)-2-C-methyl-D-erythritol <=> 2-C-Methyl-D-erythritol 2,4-cyclodiphosphate. 2-Phospho-4-(cytidine 5'-diphospho)-2-C-methyl-D-erythritol <=> 2-C-Methyl-D-erythritol 2,4-cyclodiphosphate + CMP (R05637, EC 4.6.1.12). Catalysed by 2-C-methyl-D-erythritol 2,4-cyclodiphosphate synthase: HUT13_16165.
Step 6: 2-C-Methyl-D-erythritol 2,4-cyclodiphosphate <=> 1-Hydroxy-2-methyl-2-butenyl 4-diphosphate. 2-C-Methyl-D-erythritol 2,4-cyclodiphosphate + 2 Reduced ferredoxin <=> 1-Hydroxy-2-methyl-2-butenyl 4-diphosphate + H2O + 2 Oxidized ferredoxin (R08689, EC 1.17.7.1). Catalysed by (E)-4-hydroxy-3-methylbut-2-enyl-diphosphate synthase: ispG (HUT13_00385), ispG (HUT13_22325). Alternatively: 1-Hydroxy-2-methyl-2-butenyl 4-diphosphate + H2O + Oxidized flavodoxin <=> 2-C-Methyl-D-erythritol 2,4-cyclodiphosphate + Reduced flavodoxin (R10859, EC 1.17.7.3). Catalysed by (E)-4-hydroxy-3-methylbut-2-enyl-diphosphate synthase: ispG.
Step 7: 1-Hydroxy-2-methyl-2-butenyl 4-diphosphate <=> Isopentenyl diphosphate. 1-Hydroxy-2-methyl-2-butenyl 4-diphosphate + 2 Reduced ferredoxin + 2 H+ <=> Isopentenyl diphosphate + 2 Oxidized ferredoxin + H2O (R05884, EC 1.17.7.4). Catalysed by 4-hydroxy-3-methylbut-2-en-1-yl diphosphate reductase: ispH (HUT13_00375), HUT13_18185.
Step 8: Isopentenyl diphosphate <=> Dimethylallyl diphosphate (R01123, EC 5.3.3.2). Catalysed by isopentenyl-diphosphate Delta-isomerase: idi (HUT13_25440).

Heme biosynthesis, bacteria, glutamyl-tRNA => coproporphyrin III => heme (module M00926, complete in this genome):
Step 1: L-Glutamyl-tRNA(Glu) <=> (S)-4-Amino-5-oxopentanoate. L-Glutamyl-tRNA(Glu) + NADPH + H+ <=> (S)-4-Amino-5-oxopentanoate + tRNA(Glu) + NADP+ (R04109, EC 1.2.1.70). Catalysed by glutamyl-tRNA reductase: HUT13_15635.
Step 2: (S)-4-Amino-5-oxopentanoate <=> 5-Aminolevulinate. 5-Aminolevulinate <=> (S)-4-Amino-5-oxopentanoate (R02272, EC 5.4.3.8). Catalysed by glutamate-1-semialdehyde 2,1-aminomutase: hemL (HUT13_15735).
Step 3: 5-Aminolevulinate <=> Porphobilinogen. 2 5-Aminolevulinate <=> Porphobilinogen + 2 H2O (R00036, EC 4.2.1.24). Catalysed by porphobilinogen synthase: hemB (HUT13_15650).
Step 4: Porphobilinogen <=> Hydroxymethylbilane. 4 Porphobilinogen + H2O <=> Hydroxymethylbilane + 4 Ammonia (R00084, EC 2.5.1.61). Catalysed by hydroxymethylbilane synthase: hemC (HUT13_15640).
Step 5: Hydroxymethylbilane <=> Uroporphyrinogen III. Hydroxymethylbilane <=> Uroporphyrinogen III + H2O (R03165, EC 4.2.1.75). Catalysed by uroporphyrinogen-III synthase: HUT13_19220; uroporphyrinogen III methyltransferase / synthase: HUT13_15645.
Step 6: Uroporphyrinogen III <=> Coproporphyrinogen III. Uroporphyrinogen III <=> Coproporphyrinogen III + 4 CO2 (R03197, EC 4.1.1.37). Catalysed by uroporphyrinogen decarboxylase: hemE (HUT13_23315).
Step 7: Coproporphyrinogen III <=> Coproporphyrin III. Coproporphyrinogen III + 3 Oxygen <=> Coproporphyrin III + 3 Hydrogen peroxide (R04178, EC 1.3.3.15). Catalysed by protoporphyrinogen/coproporphyrinogen III oxidase: hemG (HUT13_23320).
Step 8: Coproporphyrin III <=> Fe-coproporphyrin III. Fe-coproporphyrin III + 2 H+ <=> Coproporphyrin III + Fe2+ (R11329, EC 4.99.1.9). Catalysed by protoporphyrin/coproporphyrin ferrochelatase: HUT13_22920.
Step 9: Fe-coproporphyrin III <=> Heme. Fe-coproporphyrin III + 2 Hydrogen peroxide <=> Heme + 2 CO2 + 4 H2O (R11522, EC 1.3.98.5). Catalysed by hydrogen peroxide-dependent heme synthase: HUT13_23325.

Deoxyribonucleotide biosynthesis, ADP/GDP/CDP/UDP => dATP/dGTP/dCTP/dUTP (module M00053, complete in this genome):
Step 1: ADP <=> dADP. dADP + Thioredoxin disulfide + H2O <=> Thioredoxin + ADP (R02017, EC 1.17.4.1). Catalysed by ribonucleoside-diphosphate reductase alpha chain: HUT13_19870, HUT13_22790; ribonucleoside-diphosphate reductase beta chain: HUT13_01665, HUT13_19865.
Step 2: dADP <=> dATP. ATP + dADP <=> ADP + dATP (R01137, EC 2.7.4.6). Catalysed by nucleoside-diphosphate kinase: ndk (HUT13_10280).
Step 3: New starting compound: GDP <=> dGDP. dGDP + Thioredoxin disulfide + H2O <=> GDP + Thioredoxin (R02019, EC 1.17.4.1). Catalysed by ribonucleoside-diphosphate reductase alpha chain: HUT13_19870, HUT13_22790; ribonucleoside-diphosphate reductase beta chain: HUT13_01665, HUT13_19865.
Step 4: dGDP <=> dGTP. ATP + dGDP <=> ADP + dGTP (R01857, EC 2.7.4.6). Catalysed by nucleoside-diphosphate kinase: ndk.
Step 5: New starting compound: CDP <=> dCDP. dCDP + Thioredoxin disulfide + H2O <=> Thioredoxin + CDP (R02024, EC 1.17.4.1). Catalysed by ribonucleoside-diphosphate reductase alpha chain: HUT13_19870, HUT13_22790; ribonucleoside-diphosphate reductase beta chain: HUT13_01665, HUT13_19865.
Step 6: dCDP <=> dCTP. ATP + dCDP <=> ADP + dCTP (R02326, EC 2.7.4.6). Catalysed by nucleoside-diphosphate kinase: ndk.
Step 7: New starting compound: UDP <=> dUDP. dUDP + Thioredoxin disulfide + H2O <=> Thioredoxin + UDP (R02018, EC 1.17.4.1). Catalysed by ribonucleoside-diphosphate reductase alpha chain: HUT13_19870, HUT13_22790; ribonucleoside-diphosphate reductase beta chain: HUT13_01665, HUT13_19865.
Step 8: dUDP <=> dUTP. ATP + dUDP <=> ADP + dUTP (R02331, EC 2.7.4.6). Catalysed by nucleoside-diphosphate kinase: ndk.

Siroheme biosynthesis, glutamyl-tRNA => siroheme (module M00846, complete in this genome):
Step 1: L-Glutamyl-tRNA(Glu) <=> (S)-4-Amino-5-oxopentanoate. Reaction R04109 (HUT13_15635), as in step 1 of module M00926.
Step 2: (S)-4-Amino-5-oxopentanoate <=> 5-Aminolevulinate. Reaction R02272 (hemL), as in step 2 of module M00926.
Step 3: 5-Aminolevulinate <=> Porphobilinogen. Reaction R00036 (hemB), as in step 3 of module M00926.
Step 4: Porphobilinogen <=> Hydroxymethylbilane. Reaction R00084 (hemC), as in step 4 of module M00926.
Step 5: Hydroxymethylbilane <=> Uroporphyrinogen III. Reaction R03165 (HUT13_19220, HUT13_15645), as in step 5 of module M00926.
Step 6: Uroporphyrinogen III <=> Precorrin 2. 2 S-Adenosyl-L-methionine + Uroporphyrinogen III <=> 2 S-Adenosyl-L-homocysteine + Precorrin 2 (R03194, EC 2.1.1.107). Catalysed by uroporphyrin-III C-methyltransferase / precorrin-2 dehydrogenase / sirohydrochlorin ferrochelatase: cobA (HUT13_02705); uroporphyrinogen III methyltransferase / synthase: HUT13_15645.
Step 7: Precorrin 2 <=> Sirohydrochlorin. Precorrin 2 + NAD+ <=> Sirohydrochlorin + NADH + H+ (R03947, EC 1.3.1.76). Catalysed by uroporphyrin-III C-methyltransferase / precorrin-2 dehydrogenase / sirohydrochlorin ferrochelatase: cobA.
Step 8: Sirohydrochlorin <=> Siroheme. Siroheme + 2 H+ <=> Fe2+ + Sirohydrochlorin (R02864, EC 4.99.1.4). Catalysed by uroporphyrin-III C-methyltransferase / precorrin-2 dehydrogenase / sirohydrochlorin ferrochelatase: cobA.

Citrate cycle, first carbon oxidation, oxaloacetate => 2-oxoglutarate (module M00010, complete in this genome):
Step 1: Oxaloacetate + Acetyl-CoA <=> Citrate. Citrate + CoA <=> Acetyl-CoA + H2O + Oxaloacetate (R00351, EC 2.3.3.1). Catalysed by citrate synthase: HUT13_11075, HUT13_20405.
Step 2: Citrate <=> Isocitrate. Citrate <=> cis-Aconitate + H2O (R01325, EC 4.2.1.3). Catalysed by aconitate hydratase: acnA (HUT13_23235). Then: Isocitrate <=> cis-Aconitate + H2O (R01900, EC 4.2.1.3). Catalysed by aconitate hydratase: acnA. Alternatively: Citrate <=> Isocitrate (R01324, EC 4.2.1.3). Catalysed by aconitate hydratase: acnA.
Step 3: Isocitrate <=> 2-Oxoglutarate. Isocitrate + NADP+ <=> Oxalosuccinate + NADPH + H+ (R01899, EC 1.1.1.42). Catalysed by isocitrate dehydrogenase: HUT13_17320. Then: Oxalosuccinate <=> 2-Oxoglutarate + CO2 (R00268, EC 1.1.1.42). Catalysed by isocitrate dehydrogenase: HUT13_17320. Alternatively: Isocitrate + NADP+ <=> 2-Oxoglutarate + CO2 + NADPH + H+ (R00267, EC 1.1.1.42). Catalysed by isocitrate dehydrogenase: HUT13_17320.

UDP-MurNAc biosynthesis, Fru-6P => UDP-MurNAc (module M00995, complete in this genome):
Step 1: D-Fructose 6-phosphate <=> D-Glucosamine 6-phosphate. L-Glutamine + D-Fructose 6-phosphate <=> L-Glutamate + D-Glucosamine 6-phosphate (R00768, EC 2.6.1.16). Catalysed by glutamine---fructose-6-phosphate transaminase (isomerizing): glmS (HUT13_18855), HUT13_19910.
Step 2: D-Glucosamine 6-phosphate <=> alpha-D-Glucosamine 1-phosphate. alpha-D-Glucosamine 1-phosphate <=> D-Glucosamine 6-phosphate (R02060, EC 5.4.2.10). Catalysed by phosphoglucosamine mutase: HUT13_09000.
Step 3: alpha-D-Glucosamine 1-phosphate <=> N-Acetyl-alpha-D-glucosamine 1-phosphate. Acetyl-CoA + alpha-D-Glucosamine 1-phosphate <=> CoA + N-Acetyl-alpha-D-glucosamine 1-phosphate (R05332, EC 2.3.1.157). Catalysed by bifunctional UDP-N-acetylglucosamine pyrophosphorylase / glucosamine-1-phosphate N-acetyltransferase: glmU (HUT13_08380).
Step 4: N-Acetyl-alpha-D-glucosamine 1-phosphate <=> UDP-N-acetyl-alpha-D-glucosamine. UTP + N-Acetyl-alpha-D-glucosamine 1-phosphate <=> Diphosphate + UDP-N-acetyl-alpha-D-glucosamine (R00416, EC 2.7.7.23). Catalysed by bifunctional UDP-N-acetylglucosamine pyrophosphorylase / glucosamine-1-phosphate N-acetyltransferase: glmU.
Step 5: UDP-N-acetyl-alpha-D-glucosamine <=> UDP-N-acetyl-3-(1-carboxyvinyl)-D-glucosamine. Phosphoenolpyruvate + UDP-N-acetyl-alpha-D-glucosamine <=> UDP-N-acetyl-3-(1-carboxyvinyl)-D-glucosamine + Orthophosphate (R00660, EC 2.5.1.7). Catalysed by UDP-N-acetylglucosamine 1-carboxyvinyltransferase: murA (HUT13_19340), HUT13_23230.
Step 6: UDP-N-acetyl-3-(1-carboxyvinyl)-D-glucosamine <=> UDP-N-acetylmuramate. UDP-N-acetylmuramate + NAD+ <=> UDP-N-acetyl-3-(1-carboxyvinyl)-D-glucosamine + NADH + H+ (R03191, EC 1.3.1.98). Catalysed by UDP-N-acetylmuramate dehydrogenase: HUT13_09400. Alternatively: UDP-N-acetylmuramate + NADP+ <=> UDP-N-acetyl-3-(1-carboxyvinyl)-D-glucosamine + NADPH + H+ (R03192, EC 1.3.1.98). Catalysed by UDP-N-acetylmuramate dehydrogenase: HUT13_09400.

Citrate cycle, second carbon oxidation, 2-oxoglutarate => oxaloacetate (module M00011, complete in this genome):
Step 1: 2-Oxoglutarate + Enzyme N6-(lipoyl)lysine => [Dihydrolipoyllysine-residue succinyltransferase] S-succinyldihydrolipoyllysine. 2-Oxoglutarate + Thiamin diphosphate <=> 3-Carboxy-1-hydroxypropyl-ThPP + CO2 (R00621, EC 1.2.4.2). Catalysed by multifunctional 2-oxoglutarate metabolism enzyme: HUT13_20200. Then: 3-Carboxy-1-hydroxypropyl-ThPP + Enzyme N6-(lipoyl)lysine <=> [Dihydrolipoyllysine-residue succinyltransferase] S-succinyldihydrolipoyllysine + Thiamin diphosphate (R03316, EC 1.2.4.2). Catalysed by multifunctional 2-oxoglutarate metabolism enzyme: HUT13_20200. Alternatively: 2-Oxoglutarate + Enzyme N6-(lipoyl)lysine <=> [Dihydrolipoyllysine-residue succinyltransferase] S-succinyldihydrolipoyllysine + CO2 (R01700, EC 1.2.4.2). Catalysed by multifunctional 2-oxoglutarate metabolism enzyme: HUT13_20200.
Step 2: [Dihydrolipoyllysine-residue succinyltransferase] S-succinyldihydrolipoyllysine => Succinyl-CoA + Enzyme N6-(dihydrolipoyl)lysine. Succinyl-CoA + Enzyme N6-(dihydrolipoyl)lysine <=> CoA + [Dihydrolipoyllysine-residue succinyltransferase] S-succinyldihydrolipoyllysine (R02570, EC 2.3.1.61). Catalysed by multifunctional 2-oxoglutarate metabolism enzyme: HUT13_20200.
Step 3: Enzyme N6-(dihydrolipoyl)lysine <=> Enzyme N6-(lipoyl)lysine. Enzyme N6-(dihydrolipoyl)lysine + NAD+ <=> Enzyme N6-(lipoyl)lysine + NADH + H+ (R07618, EC 1.8.1.4). Catalysed by dihydrolipoyl dehydrogenase: lpdA (HUT13_06285), lpdA (HUT13_12285).
Alternative to steps 1-2: 2-Oxoglutarate <=> Succinyl-CoA. 2 Reduced ferredoxin + Succinyl-CoA + CO2 + 2 H+ <=> 2 Oxidized ferredoxin + 2-Oxoglutarate + CoA (R01197, EC 1.2.7.11, 1.2.7.3). Catalysed by 2-oxoglutarate/2-oxoacid ferredoxin oxidoreductase subunit alpha: HUT13_09775; 2-oxoglutarate/2-oxoacid ferredoxin oxidoreductase subunit beta: HUT13_09780.
Step 4: Succinyl-CoA <=> Succinate. ATP + Succinate + CoA <=> ADP + Orthophosphate + Succinyl-CoA (R00405, EC 6.2.1.5). Catalysed by succinyl-CoA synthetase alpha subunit: sucD (HUT13_17235); succinyl-CoA synthetase beta subunit: sucC (HUT13_17230).
Step 5: Succinate <=> Fumarate. Quinone + Succinate <=> Hydroquinone + Fumarate (R02164, EC 1.3.5.1). Catalysed by succinate dehydrogenase flavoprotein subunit: HUT13_05530, HUT13_17490; succinate dehydrogenase iron-sulfur subunit: HUT13_05535, HUT13_17485.
Step 6: Fumarate <=> (S)-Malate. (S)-Malate <=> Fumarate + H2O (R01082, EC 4.2.1.2). Catalysed by fumarate hydratase, class I: HUT13_18105; fumarate hydratase, class II: HUT13_18110.
Step 7: (S)-Malate <=> Oxaloacetate. (S)-Malate + NAD+ <=> Oxaloacetate + NADH + H+ (R00342, EC 1.1.1.37). Catalysed by malate dehydrogenase: HUT13_17315.

Glyoxylate cycle (module M00012, complete in this genome):
Step 1: Acetyl-CoA + Oxaloacetate <=> Citrate. Reaction R00351 (HUT13_11075, HUT13_20405), as in step 1 of module M00010.
Step 2: Citrate <=> cis-Aconitate. Reaction R01325 (acnA), as in step 2 of module M00010.
Step 3: cis-Aconitate <=> Isocitrate. Reaction R01900 (acnA), as in step 2 of module M00010.
Step 4: Isocitrate <=> Glyoxylate. Isocitrate <=> Succinate + Glyoxylate (R00479, EC 4.1.3.1). Catalysed by isocitrate/methylisocitrate lyase: aceA (HUT13_25890).
Step 5: Acetyl-CoA + Glyoxylate <=> (S)-Malate. (S)-Malate + CoA <=> Acetyl-CoA + H2O + Glyoxylate (R00472, EC 2.3.3.9). Catalysed by malate synthase: aceB (HUT13_23640).
Step 6: (S)-Malate <=> Oxaloacetate. Reaction R00342 (HUT13_17315), as in step 7 of module M00011.

Threonine biosynthesis, aspartate => homoserine => threonine (module M00018, complete in this genome):
Step 1: L-Aspartate <=> 4-Phospho-L-aspartate. Reaction R00480 (HUT13_12935), as in step 1 of module M00016.
Step 2: 4-Phospho-L-aspartate <=> L-Aspartate 4-semialdehyde. Reaction R02291 (HUT13_04280), as in step 2 of module M00016.
Step 3: L-Aspartate 4-semialdehyde <=> L-Homoserine. L-Homoserine + NAD+ <=> L-Aspartate 4-semialdehyde + NADH + H+ (R01773, EC 1.1.1.3). Catalysed by homoserine dehydrogenase: HUT13_20480. Alternatively: L-Homoserine + NADP+ <=> L-Aspartate 4-semialdehyde + NADPH + H+ (R01775, EC 1.1.1.3). Catalysed by homoserine dehydrogenase: HUT13_20480.
Step 4: L-Homoserine <=> O-Phospho-L-homoserine. ATP + L-Homoserine <=> ADP + O-Phospho-L-homoserine (R01771, EC 2.7.1.39). Catalysed by homoserine kinase: HUT13_20490.
Step 5: O-Phospho-L-homoserine <=> L-Threonine. O-Phospho-L-homoserine + H2O <=> L-Threonine + Orthophosphate (R01466, EC 4.2.3.1). Catalysed by threonine synthase: HUT13_16375, HUT13_20485.

Pyrimidine deoxyribonucleotide biosynthesis, UDP => dTTP (module M00938, complete in this genome):
Step 1: UDP <=> dUDP. Reaction R02018 (HUT13_19870, HUT13_22790, HUT13_01665, HUT13_19865), as in step 7 of module M00053.
Step 2: dUDP <=> dUTP. Reaction R02331 (ndk), as in step 8 of module M00053.
